One subsystem of Lactobacillus plantarum strain Nizo3892 (Tjmoutinho/Lactobacillus), a genome-scale metabolic model of Lactiplantibacillus plantarum: 42 reactions and 43 genes.
The model file names no subsystems; reactions are grouped by the subsystem or pathway that their identifiers have in BiGG, VMH, KEGG or MetaCyc, so a group may be only a fragment of its pathway.

reaction | equation | compartment | EC | gene rule | PMID
ATP:CMP phosphotransferase | ATP + CMP + H+ <=> ADP + CDP | cytosol | 2.7.4.14, 2.7.4.25 | 1590_._225_._peg_._539 | -
2'-Deoxycytidine diphosphate:oxidized-thioredoxin 2'-oxidoreductase | CDP + trdrd => H2O + dCDP + trdox | cytosol | 1.17.4.1 | (1590_._225_._peg_._1709 or 1590_._225_._peg_._963) and (1590_._225_._peg_._2616 or 1590_._225_._peg_._962) and (1590_._225_._peg_._2617 or 1590_._225_._peg_._960 or 1590_._225_._peg_._961) | -
ATP:dCDP phosphotransferase | ATP + dCDP <=> ADP + dCTP | cytosol | 2.7.4.6 | 1590_._225_._peg_._1338 | -
ATP:dCMP phosphotransferase | ATP + H+ + dCMP <=> ADP + dCDP | cytosol | 2.7.4.14, 2.7.4.25 | 1590_._225_._peg_._539 | -
NADPH:oxidized-thioredoxin oxidoreductase | NADPH + H+ + trdox <=> NADP + trdrd | cytosol | 1.6.4.5, 1.8.1.9 | 1590_._225_._peg_._1780 or 1590_._225_._peg_._2552 | -
2'-Deoxyuridine 5'-triphosphate:oxydized-thioredoxin 2'-oxidoreductase | CTP + trdrd => H2O + dCTP + trdox | cytosol | 1.17.4.2 | 1590_._225_._peg_._2394 | -
2'-Deoxyuridine 5'-triphosphate:oxydized-thioredoxin 2'-oxidoreductase | UTP + trdrd => H2O + dUTP + trdox | cytosol | 1.17.4.2 | 1590_._225_._peg_._2394 | -
ATP:dUDP phosphotransferase | ATP + dUDP <=> ADP + dUTP | cytosol | 2.7.4.6 | 1590_._225_._peg_._1338 | -
dUTP nucleotidohydrolase | H2O + dUTP => PPi + 2 H+ + dUMP | cytosol | 3.6.1.19, 3.6.1.23 | 1590_._225_._peg_._2641 or 1590_._225_._peg_._2795 | -
ATP:deoxyuridine 5'-phosphotransferase | ATP + Deoxyuridine <=> ADP + H+ + dUMP | cytosol | 2.7.1.21 | 1590_._225_._peg_._1942 | -
ATP:dUMP phosphotransferase | ATP + H+ + dUMP <=> ADP + dUDP | cytosol | 2.7.4.4, 2.7.4.9 | 1590_._225_._peg_._296 | -
5,10-Methylenetetrahydrofolate:dUMP C-methyltransferase | 5-10-Methylenetetrahydrofolate + dUMP => dTMP + Dihydrofolate | cytosol | 2.1.1.45 | 1590_._225_._peg_._528 | -
ATP:thymidine 5'-phosphotransferase | ATP + Thymidine <=> ADP + H+ + dTMP | cytosol | 2.7.1.21 | 1590_._225_._peg_._1942 | -
ATP:dTMP phosphotransferase | ATP + H+ + dTMP <=> ADP + dTDP | cytosol | 2.7.4.12, 2.7.4.13, 2.7.4.9 | 1590_._225_._peg_._2603 | -
ATP:dTDP phosphotransferase | ATP + dTDP <=> ADP + TTP | cytosol | 2.7.4.6 | 1590_._225_._peg_._1338 | -
2'-Deoxyuridine 5'-diphosphate:oxidized-thioredoxin 2'-oxidoreductase | UDP + trdrd => H2O + dUDP + trdox | cytosol | 1.17.4.1 | (1590_._225_._peg_._1709 or 1590_._225_._peg_._963) and (1590_._225_._peg_._2616 or 1590_._225_._peg_._962) and (1590_._225_._peg_._2617 or 1590_._225_._peg_._960 or 1590_._225_._peg_._961) | -
ATP:CDP phosphotransferase | ATP + CDP <=> ADP + CTP | cytosol | 2.7.4.6 | 1590_._225_._peg_._1338 | -
UTP:ammonia ligase(ADP-forming) | ATP + NH3 + UTP <=> ADP + Phosphate + CTP + 2 H+ | cytosol | 6.3.4.2 | 1590_._225_._peg_._1526 or 1590_._225_._peg_._2539 | -
dCMP aminohydrolase | H2O + H+ + dCMP => NH3 + dUMP | cytosol | 3.5.4.12 | 1590_._225_._peg_._733 | -
Orotidine-5'-phosphate:diphosphate phospho-alpha-D-ribosyl-transferase | PRPP + Orotate => PPi + H+ + Orotidylic acid | cytosol | 2.4.2.10 | 1590_._225_._peg_._1688 or 1590_._225_._peg_._1667 | -
orotidine-5'-phosphate carboxy-lyase (UMP-forming) | H+ + Orotidylic acid => CO2 + UMP | cytosol | 4.1.1.23 | 1590_._225_._peg_._1687 | -
GTP:uridine 5'-phosphotransferase | GTP + Uridine <=> GDP + H+ + UMP | cytosol | 2.7.1.48 | 1590_._225_._peg_._250 | -
ATP:UMP phosphotransferase | ATP + H+ + UMP <=> ADP + UDP | cytosol | 2.7.4.14, 2.7.4.22, 2.7.4.4 | 1590_._225_._peg_._3095 or 1590_._225_._peg_._296 | -
ATP:uridine 5'-phosphotransferase | ATP + Uridine <=> ADP + H+ + UMP | cytosol | 2.7.1.48 | 1590_._225_._peg_._250 | -
ITP:uridine 5'-phosphotransferase | ITP + Uridine <=> H+ + IDP + UMP | cytosol | 2.7.1.48 | 1590_._225_._peg_._250 | -
ITP:cytidine 5'-phosphotransferase | ITP + Cytidine <=> CMP + H+ + IDP | cytosol | 2.7.1.48 | 1590_._225_._peg_._539 | -
(S)-Dihydroorotate amidohydrolase | H2O + S-Dihydroorotate <=> H+ + N-Carbamoyl-L-aspartate | cytosol | 3.5.2.3 | 1590_._225_._peg_._1683 | -
GTP:cytidine 5'-phosphotransferase | GTP + Cytidine <=> GDP + CMP + H+ | cytosol | 2.7.1.-, 2.7.1.48 | 1590_._225_._peg_._250 | -
2',3'-Cyclic CMP 3'-nucleotidohydrolase | H2O + 2',3'-Cyclic CMP => H+ + 3'-CMP | cytosol | 3.1.4.16 | 1590_._225_._peg_._2790 | -
5,6-Dihydrouracil:NAD+ oxidoreductase | NAD + Hydrouracil <=> NADH + H+ + Uracil | cytosol | 1.3.1.1 | 1590_._225_._peg_._642 | -
uracil hydro-lyase (adding D-ribose 5-phosphate;pseudouridine-5'-phosphate-forming) | Uracil + ribose-5-phosphate => H2O + Pseudouridine 5'-phosphate | cytosol | 3.2.-.-, 4.2.1.70 | 1590_._225_._peg_._3259 and 1590_._225_._peg_._447 and 1590_._225_._peg_._544 | -
UMP:diphosphate phospho-alpha-D-ribosyltransferase | Uracil + PRPP => PPi + H+ + UMP | cytosol | 2.4.2.9 | (1590_._225_._peg_._1681 or 1590_._225_._peg_._448) and 1590_._225_._peg_._1947 | -
2',3'-Cyclic UMP 3'-nucleotidohydrolase | H2O + 2',3'-Cyclic UMP => H+ + 3'-UMP | cytosol | 3.1.4.16 | 1590_._225_._peg_._2790 | -
hydrogen-carbonate:L-glutamine amido-ligase (ADP-forming, carbamate-phosphorylating) | H2O + 2 ATP + L-Glutamine + H2CO3 => 2 ADP + Phosphate + L-Glutamate + 2 H+ + Carbamoylphosphate | cytosol | 6.3.5.5 | (1590_._225_._peg_._1547 or 1590_._225_._peg_._1685 or 1590_._225_._peg_._450) and (1590_._225_._peg_._1548 or 1590_._225_._peg_._1684 or 1590_._225_._peg_._449) | -
Carbamoyl-phosphate:L-aspartate carbamoyltransferase | L-Aspartate + Carbamoylphosphate => Phosphate + H+ + N-Carbamoyl-L-aspartate | cytosol | 2.1.3.2 | 1590_._225_._peg_._1682 | -
ATP:cytidine 5'-phosphotransferase | ATP + Cytidine <=> ADP + CMP + H+ | cytosol | 2.7.1.-, 2.7.1.213, 2.7.1.48 | 1590_._225_._peg_._250 | -
Deoxycytidine aminohydrolase | H2O + H+ + Deoxycytidine => NH3 + Deoxyuridine | cytosol | 3.5.4.14, 3.5.4.5 | 1590_._225_._peg_._284 | -
Cytidine aminohydrolase | H2O + H+ + Cytidine => NH3 + Uridine | cytosol | 3.5.4.5 | 1590_._225_._peg_._284 | -
5,6-Dihydrothymine:NAD+ oxidoreductase | NAD + Dihydrothymine <=> NADH + H+ + Thymine | cytosol | 1.3.1.1 | 1590_._225_._peg_._642 | -
ATP:UDP phosphotransferase | ATP + UDP <=> ADP + UTP | cytosol | 2.7.4.6 | 1590_._225_._peg_._1338 | -
UTP:L-glutamine amido-ligase (ADP-forming) | H2O + ATP + L-Glutamine + UTP => ADP + Phosphate + L-Glutamate + CTP + 2 H+ | cytosol | 6.3.4.2 | 1590_._225_._peg_._1526 or 1590_._225_._peg_._2539 | -
UTP:cytidine 5'-phosphotransferase | UTP + Cytidine <=> UDP + CMP + H+ | cytosol | 2.7.1.48 | 1590_._225_._peg_._250 | -

Genes: 1590_._225_._peg_._539, 1590_._225_._peg_._1338, 1590_._225_._peg_._2394, 1590_._225_._peg_._1687, 1590_._225_._peg_._733, 1590_._225_._peg_._1688, 1590_._225_._peg_._1667, 1590_._225_._peg_._1683, 1590_._225_._peg_._250, 1590_._225_._peg_._2790, 1590_._225_._peg_._1942, 1590_._225_._peg_._642, 1590_._225_._peg_._3259, 1590_._225_._peg_._447, 1590_._225_._peg_._544, 1590_._225_._peg_._1681, 1590_._225_._peg_._448, 1590_._225_._peg_._1947, 1590_._225_._peg_._1526, 1590_._225_._peg_._2539, 1590_._225_._peg_._1682, 1590_._225_._peg_._1547, 1590_._225_._peg_._1685, 1590_._225_._peg_._450, 1590_._225_._peg_._1548, 1590_._225_._peg_._1684, 1590_._225_._peg_._449, 1590_._225_._peg_._296, 1590_._225_._peg_._284, 1590_._225_._peg_._1709, 1590_._225_._peg_._963, 1590_._225_._peg_._2616, 1590_._225_._peg_._962, 1590_._225_._peg_._2617, 1590_._225_._peg_._960, 1590_._225_._peg_._961, 1590_._225_._peg_._3095, 1590_._225_._peg_._2641, 1590_._225_._peg_._2795, 1590_._225_._peg_._2603, 1590_._225_._peg_._1780, 1590_._225_._peg_._2552, 1590_._225_._peg_._528

Subsystem: Pyrimidine metabolism